Path2Models BMID000000140583: Ethylbenzene degradation
Organism: Burkholderia mallei (strain SAVP1)
2 reactions and 8 genes.
The model assigns no subsystems; reactions are grouped by the KEGG pathway of their KEGG reaction, so a group may be only a fragment of its pathway. Arrows are two-way because the pipeline did not curate directions.

reaction | equation | compartment | EC | gene rule | PMID
R05506 | CoA + 3-oxo-3-phenylpropionyl-CoA <-> acetyl-CoA(4-) + benzoyl-CoA | intracellular | 2.3.1.-, 2.3.1.16 | BMASAVP1_A2746 or BMASAVP1_0635 or BMASAVP1_A0103 or BMASAVP1_A1920 | -
R05440 | H(+) + NADH(2-) + ethylbenzene + dioxygen <-> cis-1,2-dihydro-3-ethylcatechol + NAD(+) | intracellular | 1.14.12.- | BMASAVP1_0309 or BMASAVP1_0321 or BMASAVP1_1380 or BMASAVP1_1381 | -